One subsystem of SRR9275152.asm1 (Gibbons-Lab/2021_microbiome_course_data), a genome-scale metabolic model of an organism or community that the file does not name: 4 reactions and 6 genes.
The model file names no subsystems; reactions are grouped by the subsystem or pathway that their identifiers have in BiGG, VMH, KEGG or MetaCyc, so a group may be only a fragment of its pathway.

1. CAt6
   Calcium [cytosol] + Sodium [extracellular space] <=> Calcium [extracellular space] + Sodium [cytosol]
   Genes: k141_82_43

2. NAt6
   H+ [extracellular space] + Sodium [extracellular space] => H+ [cytosol] + Sodium [cytosol]
   Genes: k141_100_13 or k141_69_27 or k141_69_69

3. D sorbitol transport in via proton symport
   H+ [extracellular space] + D-Sorbitol [extracellular space] => H+ [cytosol] + D-Sorbitol [cytosol]
   Genes: k141_132_8

4. Major Facilitator(MFS) TCDB:2.A.1.14.6
   Sodium [extracellular space] + Phosphate [extracellular space] => Sodium [cytosol] + Phosphate [cytosol]
   Genes: k141_2_3

Genes: k141_82_43, k141_100_13, k141_69_27, k141_69_69, k141_132_8, k141_2_3

Subsystem: Secondary transporters